One subsystem of AGORA2 Escherichia coli DEC4D, a genome-scale metabolic model of Escherichia coli DEC4D, version 2.01: 3 reactions and 5 genes.

1. Cystathionine Gamma-Lyase, EC 4.4.1.1
   Water + selenomethionine ⇌ 2-Oxobutanoate + Methaneselenol + Ammonium  (cytosol)
   Genes: BC60_RS13505

2. Se-Adenosylselenohomocysteine Hydrolase, EC 3.3.1.1
   Water + Se-Adenosylselenohomocysteine → Adenosine + Selenohomocysteine  (cytosol)
   Genes: WP_000891621.1

3. Selenophosphate Synthase, EC 2.7.9.3
   ATP + Water + Selenide → AMP + hydrogenphosphate + Selenophosphate  (cytosol)
   Genes: BC60_RS14275 or (WP_001302096.1 or WP_000371930.1)

Subsystem: Selenoamino acid metabolism